Cardiolipin Biosynthesis CL(a-13:0/i-12:0/i-24:0/i-13:0)[rac] (SMP0375794)

Organism: Homo sapiens
Category: Metabolite Pathway / Metabolic

Description
Cardiolipin (CL) is an important component of the inner mitochondrial membrane where it constitutes about 20% of the total lipid composition. It is essential for the optimal function of numerous enzymes that are involved in mitochondrial energy metabolism (Wikipedia). Cardiolipin biosynthesis occurs mainly in the mitochondria, but there also exists an alternative synthesis route for CDP-diacylglycerol that takes place in the endoplasmic reticulum. This second route may supplement this pathway. All membrane-localized enzymes are coloured dark green in the image. First, dihydroxyacetone phosphate (or glycerone phosphate) from glycolysis is used by the cytosolic enzyme glycerol-3-phosphate dehydrogenase [NAD(+)] to synthesize sn-glycerol 3-phosphate. Second, the mitochondrial outer membrane enzyme glycerol-3-phosphate acyltransferase esterifies an acyl-group to the sn-1 position of sn-glycerol 3-phosphate to form 1-acyl-sn-glycerol 3-phosphate (lysophosphatidic acid or LPA). Third, the enzyme 1-acyl-sn-glycerol-3-phosphate acyltransferase converts LPA into phosphatidic acid (PA or 1,2-diacyl-sn-glycerol 3-phosphate) by esterifying an acyl-group to the sn-2 position of the glycerol backbone. PA is then transferred to the inner mitochondrial membrane to continue cardiolipin synthesis. Fourth, magnesium-dependent phosphatidate cytidylyltransferase catalyzes the conversion of PA into CDP-diacylglycerol. Fifth, CDP-diacylglycerol--glycerol-3-phosphate 3-phosphatidyltransferase synthesizes phosphatidylglycerophosphate (PGP). Sixth, phosphatidylglycerophosphatase and protein-tyrosine phosphatase dephosphorylates PGP to form phosphatidylglycerol (PG). Last, cardiolipin synthase catalyzes the synthesis of cardiolipin by transferring a phosphatidyl group from a second CDP-diacylglycerol to PG. It requires a divalent metal cation cofactor.

Proteins
Glycerol-3-phosphate dehydrogenase [NAD(+)], cytoplasmic (GPD1, P21695); 1-Acyl-sn-glycerol-3-phosphate acyltransferase epsilon (AGPAT5, Q9NUQ2); Phosphatidate cytidylyltransferase 2 (CDS2, O95674); CDP-diacylglycerol--glycerol-3-phosphate 3-phosphatidyltransferase, mitochondrial (PGS1, Q32NB8); Phosphatidylglycerophosphatase and protein-tyrosine phosphatase 1 (PTPMT1, Q8WUK0); Cardiolipin synthase (CRLS1, Q9UJA2); Glycerol-3-phosphate acyltransferase

Genes in the diagram
GPAM

Metabolites
Anteisotridecanoyl-CoA; CDP-DG(a-13:0/i-12:0); CDP-DG(i-24:0/i-13:0); Coenzyme A; Cytidine monophosphate; Cytidine triphosphate; Dihydroxyacetone phosphate; Glycerol 3-phosphate; Hydrogen Ion; Isododecanoyl-CoA; LysoPA(a-13:0/0:0); NAD; NADH; PA(a-13:0/i-12:0); PG(16:0/16:0); PGP(a-13:0/i-12:0); Phosphate; Pyrophosphate; Water

Reactions among these elements
1. Dihydroxyacetone phosphate + NADH => Glycerol 3-phosphate + NAD; catalysed by Glycerol-3-phosphate dehydrogenase [NAD(+)], cytoplasmic (GPD1)
2. Anteisotridecanoyl-CoA + Glycerol 3-phosphate => Coenzyme A + LysoPA(a-13:0/0:0); catalysed by Glycerol-3-phosphate acyltransferase (GPAM)
3. LysoPA(a-13:0/0:0) + Isododecanoyl-CoA => PA(a-13:0/i-12:0) + Coenzyme A; catalysed by 1-Acyl-sn-glycerol-3-phosphate acyltransferase epsilon (AGPAT5)
4. Cytidine triphosphate + PA(a-13:0/i-12:0) => Pyrophosphate + CDP-DG(a-13:0/i-12:0); catalysed by Phosphatidate cytidylyltransferase 2 (CDS2)
5. CDP-DG(a-13:0/i-12:0) + Glycerol 3-phosphate => PGP(a-13:0/i-12:0) + Cytidine monophosphate; catalysed by CDP-diacylglycerol--glycerol-3-phosphate 3-phosphatidyltransferase, mitochondrial (PGS1)

References
PMID 16678169, PMID 21173190, PMID 22409430, PMID 16460752, PMID 24549054, PMID 7772607, PMID 14702039, PMID 17974005